B_uniformis_HM_716 (behzadk/ParaGEM): NAD Metabolism
Organism: an organism or community that the file does not name
6 reactions and 5 genes.
The model file names no subsystems; reactions are grouped by the subsystem or pathway that their identifiers have in BiGG, VMH, KEGG or MetaCyc, so a group may be only a fragment of its pathway.

reaction | equation | compartment | EC | gene rule | PMID
NADS2: Nicotinate-mononucleotide adenylyltransferase | ATP + Deamino-NAD+ + L-Glutamine + H2O → AMP + L-Glutamate + H+ + NAD+ + Diphosphate | cytosol | 6.3.5.1 | EIY77827_1 | -
NMNHYD: Nicotinamide ribonucleotide phosphohydrolase | H2O + NMN → Phosphate + N Ribosylnicotinamide C11H15N2O5 | cytosol | 3.1.3.5 | EIY73497_1 or EIY76522_1 | -
PNP: Purine nucleoside phosphorylase | Phosphate + N Ribosylnicotinamide C11H15N2O5 ⇌ H+ + Nicotinamide + Alpha-D-Ribose 1-phosphate | cytosol | 2.4.2.1 | EIY72776_1 or EIY77500_1 | -
NP1: Nucleotide phosphatase | H+ + Nicotinate + Alpha-D-Ribose 1-phosphate → Phosphate + Nicotinate D-ribonucleoside | cytosol | 2.4.2.1 | EIY72776_1 | -
NICRNS: Nicotinate D-ribonucleotide synthase (ATP) | ATP + Nicotinate D-ribonucleoside → ADP + H+ + Nicotinate D-ribonucleotide | cytosol | 2.7.1.173 | EIY76522_1 | -
NT5C: 5'-nucleotidase | H2O + Nicotinate D-ribonucleotide → Phosphate + Nicotinate D-ribonucleoside | cytosol | 3.1.3.5 | EIY73497_1 | -

Genes: EIY77827_1, EIY76522_1, EIY73497_1, EIY72776_1, EIY77500_1